AGORA 1.03 Clostridium ramosum VPI 0427, DSM 1402: Peptide metabolism
Organism: Clostridium ramosum VPI 0427, DSM 1402
18 reactions and 6 genes.

1. Hydrolysis of L-alanyl-L-aspartate
   L-alanyl-L-aspartate + H2O ⇌ L-alanine + L-aspartate(1-)  (cytosol)
   Genes: 445974.6.peg.1402 or 445974.6.peg.2292 or 445974.6.peg.2579 or (445974.6.peg.3019 and 445974.6.peg.419) or 445974.6.peg.705 or 445974.6.peg.705

2. Hydrolysis of L-alanyl-L-glutamine
   L-alanyl-L-glutamine + H2O ⇌ L-alanine + L-glutamine  (cytosol)
   Genes: 445974.6.peg.1402 or 445974.6.peg.2292 or 445974.6.peg.2579 or (445974.6.peg.3019 and 445974.6.peg.419) or 445974.6.peg.705 or 445974.6.peg.705

3. Hydrolysis of L-alanyl-L-glutamate
   L-alanyl-L-glutamate + H2O ⇌ L-alanine + L-glutamate(1-)  (cytosol)
   Genes: 445974.6.peg.1402 or 445974.6.peg.2292 or 445974.6.peg.2579 or (445974.6.peg.3019 and 445974.6.peg.419) or 445974.6.peg.705 or 445974.6.peg.705

4. Hydrolysis of L-alanylglycine
   L-alanylglycine + H2O ⇌ L-alanine + Glycine  (cytosol)
   Genes: 445974.6.peg.1402 or 445974.6.peg.2292 or 445974.6.peg.2579 or (445974.6.peg.3019 and 445974.6.peg.419) or 445974.6.peg.705 or 445974.6.peg.705

5. Hydrolysis of L-alanyl-L-histidine
   L-alanyl-L-histidine + H2O ⇌ L-alanine + L-histidine  (cytosol)
   Genes: 445974.6.peg.1402 or 445974.6.peg.2292 or 445974.6.peg.2579 or (445974.6.peg.3019 and 445974.6.peg.419) or 445974.6.peg.705 or 445974.6.peg.705

6. Hydrolysis of L-alanyl-L-leucine
   L-alanyl-L-leucine + H2O ⇌ L-alanine + L-leucine  (cytosol)
   Genes: 445974.6.peg.1402 or 445974.6.peg.2292 or 445974.6.peg.2579 or (445974.6.peg.3019 and 445974.6.peg.419) or 445974.6.peg.705 or 445974.6.peg.705

7. Hydrolysis of L-alanyl-L-threonine
   L-alanyl-L-threonine + H2O ⇌ L-alanine + L-threonine  (cytosol)
   Genes: 445974.6.peg.1402 or 445974.6.peg.2292 or 445974.6.peg.2579 or (445974.6.peg.3019 and 445974.6.peg.419) or 445974.6.peg.705 or 445974.6.peg.705

8. Hydrolysis of L-methionyl-L-alanine
   H2O + L-methionyl-L-alanine ⇌ L-alanine + L-methionine  (cytosol)
   Genes: 445974.6.peg.1402 or 445974.6.peg.2292 or 445974.6.peg.2579 or (445974.6.peg.3019 and 445974.6.peg.419) or 445974.6.peg.705 or 445974.6.peg.705

9. Hydrolysis of Glycyl-L-methionine
   Glycyl-L-methionine + H2O ⇌ Glycine + L-methionine  (cytosol)
   Genes: 445974.6.peg.1402 or 445974.6.peg.2292 or 445974.6.peg.2579 or (445974.6.peg.3019 and 445974.6.peg.419) or 445974.6.peg.705 or 445974.6.peg.705

10. Hydrolysis of Glycyl-L-asparagine
   Glycyl-L-asparagine + H2O ⇌ L-asparagine + Glycine  (cytosol)
   Genes: 445974.6.peg.1402 or 445974.6.peg.2292 or 445974.6.peg.2579 or (445974.6.peg.3019 and 445974.6.peg.419) or 445974.6.peg.705 or 445974.6.peg.705

11. Hydrolysis of Glycyl-L-aspartate
   Glycyl-L-aspartate + H2O ⇌ L-aspartate(1-) + Glycine  (cytosol)
   Genes: 445974.6.peg.1402 or 445974.6.peg.2292 or 445974.6.peg.2579 or (445974.6.peg.3019 and 445974.6.peg.419) or 445974.6.peg.705 or 445974.6.peg.705

12. Hydrolysis of Glycyl-L-glutamine
   Glycyl-L-glutamine + H2O ⇌ L-glutamine + Glycine  (cytosol)
   Genes: 445974.6.peg.1402 or 445974.6.peg.2292 or 445974.6.peg.2579 or (445974.6.peg.3019 and 445974.6.peg.419) or 445974.6.peg.705 or 445974.6.peg.705

13. Hydrolysis of Glycyl-L-glutamate
   Glycyl-L-glutamate + H2O ⇌ L-glutamate(1-) + Glycine  (cytosol)
   Genes: 445974.6.peg.1402 or 445974.6.peg.2292 or 445974.6.peg.2579 or (445974.6.peg.3019 and 445974.6.peg.419) or 445974.6.peg.705 or 445974.6.peg.705

14. Hydrolysis of Glycylleucine, EC 3.4.11.2
   Glycylleucine + H2O ⇌ Glycine + L-leucine  (cytosol)
   Genes: 445974.6.peg.1402 or 445974.6.peg.2292 or 445974.6.peg.2579 or (445974.6.peg.3019 and 445974.6.peg.419) or 445974.6.peg.705 or 445974.6.peg.705

15. Hydrolysis of Glycylphenylalanine, EC 3.4.11.2, 3.4.13
   Glycylphenylalanine + H2O ⇌ Glycine + L-phenylalanine  (cytosol)
   Genes: 445974.6.peg.1402 or 445974.6.peg.2292 or 445974.6.peg.2579 or (445974.6.peg.3019 and 445974.6.peg.419) or 445974.6.peg.705 or 445974.6.peg.705

16. Hydrolysis of Prolylglycine, EC 3.4.13.18
   Glycylproline + H2O ⇌ Glycine + L-proline  (cytosol)
   Genes: 445974.6.peg.1402 or 445974.6.peg.2292 or 445974.6.peg.2579 or (445974.6.peg.3019 and 445974.6.peg.419) or 445974.6.peg.705 or 445974.6.peg.705

17. Hydrolysis of Glycyl-L-tyrosine
   Glycyl-L-tyrosine + H2O ⇌ Glycine + L-tyrosine  (cytosol)
   Genes: 445974.6.peg.1402 or 445974.6.peg.2292 or 445974.6.peg.2579 or (445974.6.peg.3019 and 445974.6.peg.419) or 445974.6.peg.705 or 445974.6.peg.705

18. Gly-Cys aminopeptidase
   Gly-Cys + H2O → L-cysteine + Glycine  (cytosol)
   Genes: 445974.6.peg.1402 or 445974.6.peg.2292 or 445974.6.peg.2579 or (445974.6.peg.3019 and 445974.6.peg.419) or 445974.6.peg.705 or 445974.6.peg.705